Selenocompound metabolism in The Consensus Genome-Scale Metabolic Model of Yeast
Subsystem of yHMPu5000034710_Kluyveromyces_dobzhanskii (Yeast-Species-GEMs, models), a genome-scale metabolic model of The Consensus Genome-Scale Metabolic Model of Yeast. It holds 10 reactions and 14 genes.

reaction | equation | compartment | EC | gene rule | PMID
r_1025: sulfate adenylyltransferase | ATP + H+ + sulphate => 5'-adenylyl sulfate + diphosphate | cytoplasm | 2.7.7.4 | MET3 | -
r_1038: thioredoxin reductase (NADPH) | H+ + NADPH + TRX1 disulphide => NADP(+) + TRX1 | cytoplasm | 1.8.1.9 | (TRR1 and TRX2) or (TRR1 and TRX1) or TRR1 | -
r_1039: thioredoxin reductase (NADPH) | H+ + NADPH + TRX1 disulphide => NADP(+) + TRX1 | mitochondrion | 1.8.1.7, 1.8.1.9 | (TRX3 and TRR2) or (TRX3 and GLR1) | -
r_0085: 5-methyltetrahydropteroyltriglutamate-homocysteine S-methyltransferase | 5-methyltetrahydropteroyltri-L-glutamic acid + L-homocysteine => L-methionine + tetrahydropteroyltri-L-glutamic acid | cytoplasm | 2.1.1.14 | MET6 | -
r_0729: methionyl-tRNA synthetase | ATP + L-methionine + tRNA(Met) => AMP + diphosphate + Met-tRNA(Met) | cytoplasm | 6.1.1.10 | MES1 | -
r_0308: cystathionine b-lyase | H2O + L-cystathionine => ammonium + L-homocysteine + pyruvate | cytoplasm | 4.4.1.8 | STR3 | -
r_0727: methionine synthase | 5-methyltetrahydrofolate + L-homocysteine => H+ + L-methionine + THF | cytoplasm | 2.1.1.14 | MET6 | -
r_0310: cystathionine g-lyase | H2O + L-cystathionine => 2-oxobutanoate + ammonium + L-cysteine | cytoplasm | 4.4.1.1 | CYS3 | -
r_0311: cystathionine gamma-synthase | L-cysteine + O-acetyl-L-homoserine => acetate + H+ + L-cystathionine | cytoplasm | 2.5.1.48 | STR2 | -
r_0815: O-succinylhomoserine lyase (L-cysteine) | L-cysteine + O-succinyl-L-homoserine <=> H+ + L-cystathionine + succinate | cytoplasm | 4.4.1.1 | YLL058W or YML082W or CYS3 | -

Genes: MET6, STR3, CYS3, STR2, MES1, YLL058W, YML082W, MET3, TRR1, TRX2, TRX1, TRX3, TRR2, GLR1